MetaCyc:Rubisco shunt in Arabidopsis thaliana
Subsystem of Model Exported from COBRA Toolbox (emilpaulitz/PCM), a genome-scale metabolic model of Arabidopsis thaliana. It holds 8 reactions and 26 genes.

1. 2-phospho-D-glycerate hydro-lyase (phosphoenolpyruvate-forming) (R00658), EC 4.2.1.11
   2-Phosphoglycerate <-> H2O, water + Phosphoenolpyruvate  (chloroplast)
   Genes: LOC117841984 or lcl_NC_048264.1_prot_XP_034578204.1_2250
   Rhea 10164, 10165; KEGG R00658; MetaNetX MNXR97932

2. RuBisCO (RBC_h), EC 4.1.1.39
   H2O, water + CO2, carbon dioxide + Ribulose 1,5-bisphosphate -> 2 H+, proton + 2 3-Phosphoglycerate + rubisco carboxylation/oxygenation constraint  (chloroplast)
   Genes: ((lcl_NC_028075.1_prot_YP_009172148.1_30 or lcl_NC_048271.1_prot_XP_034575477.1_474) and RBCS1A [At1g67090]) or ((lcl_NC_028075.1_prot_YP_009172148.1_30 or lcl_NC_048271.1_prot_XP_034575477.1_474) and RBCS3B [At5g38410]) or ((lcl_NC_028075.1_prot_YP_009172148.1_30 or lcl_NC_048271.1_prot_XP_034575477.1_474) and RBCS2B [At5g38420]) or ((lcl_NC_028075.1_prot_YP_009172148.1_30 or lcl_NC_048271.1_prot_XP_034575477.1_474) and RBCS1B [At5g38430])
   Rhea 23124, 23125; KEGG R00024; MetaNetX MNXR191185

3. D-Fructose 6-phosphate:D-glyceraldehyde-3-phosphate glycolaldehyde transferase (R01067), EC 2.2.1.1
   D-Fructose 6-phosphate + Glyceraldehyde 3-phosphate <-> 2 H+, proton + Xylulose 5-phosphate + Erythrose 4-phosphate  (chloroplast)
   Genes: LOC117852393 or LOC117856847 or lcl_NC_048266.1_prot_XP_034590363.1_272 or lcl_NC_048266.1_prot_XP_034591587.1_277
   Rhea 27626, 27627; KEGG R01067; MetaNetX MNXR106812

4. sedoheptulose-7-phosphate:D-glyceraldehyde-3-phosphate glyceronetransferase (R08575), EC 2.2.1.2
   2 H+, proton + Glyceraldehyde 3-phosphate + Sedoheptulose 7-phosphate <-> D-Fructose 6-phosphate + Erythrose 4-phosphate  (chloroplast)
   Genes: LOC117857288 or lcl_NC_048267.1_prot_XP_034595765.1_5064 or lcl_NC_048267.1_prot_XP_034595767.1_5065
   Rhea 17053, 17054; KEGG R08575; MetaNetX MNXR112107

5. Pyr kinase (PyrK_h), EC 2.7.1.40
   Adenosine 5-diphosphate + Phosphoenolpyruvate + H+, proton -> Adenosine 5-triphosphate + Pyruvate  (chloroplast)
   Genes: (PKp3 [At1g32440] and (lcl_NC_048264.1_prot_XP_034582434.1_668 or lcl_NC_048271.1_prot_XP_034575845.1_584)) or ((lcl_NC_048264.1_prot_XP_034582434.1_668 or lcl_NC_048271.1_prot_XP_034575845.1_584) and lcl_NC_048267.1_prot_XP_034596223.1_2892)
   Rhea 18157, 18158; KEGG R00200; MetaNetX MNXR103371

6. Ru5P kinase (Ru5PK_h), EC 2.7.1.19
   Adenosine 5-triphosphate + Ribulose 5-phosphate -> Adenosine 5-diphosphate + H+, proton + Ribulose 1,5-bisphosphate  (chloroplast)
   Genes: LOC117834135 or LOC117862788 or lcl_NC_048263.1_prot_XP_034569659.1_3322 or lcl_NC_048269.1_prot_XP_034602204.1_2624
   Rhea 19365, 19366; KEGG R01523; MetaNetX MNXR191166

7. D-Ribulose-5-phosphate 3-epimerase (R01529), EC 5.1.3.1
   Ribulose 5-phosphate <-> Xylulose 5-phosphate  (chloroplast)
   Genes: LOC117837357 or lcl_NC_048271.1_prot_XP_034572857.1_5966
   Rhea 13677, 13678; KEGG R01529; MetaNetX MNXR104083

8. D-phosphoglycerate 2,3-phosphomutase (R01518), EC 5.4.2.11, 5.4.2.12
   2-Phosphoglycerate <-> 3-Phosphoglycerate  (chloroplast)
   Genes: lcl_NC_048263.1_prot_XP_034574356.1_3755
   Rhea 15901, 15902; KEGG R01518; MetaNetX MNXR102547

Genes: LOC117841984, lcl_NC_048264.1_prot_XP_034578204.1_2250, LOC117852393, LOC117856847, lcl_NC_048266.1_prot_XP_034590363.1_272, lcl_NC_048266.1_prot_XP_034591587.1_277, lcl_NC_048263.1_prot_XP_034574356.1_3755, LOC117837357, lcl_NC_048271.1_prot_XP_034572857.1_5966, LOC117857288, lcl_NC_048267.1_prot_XP_034595765.1_5064, lcl_NC_048267.1_prot_XP_034595767.1_5065, PKp3, lcl_NC_048264.1_prot_XP_034582434.1_668, lcl_NC_048271.1_prot_XP_034575845.1_584, lcl_NC_048267.1_prot_XP_034596223.1_2892, lcl_NC_028075.1_prot_YP_009172148.1_30, lcl_NC_048271.1_prot_XP_034575477.1_474, RBCS1A, RBCS3B, RBCS2B, RBCS1B, LOC117834135, LOC117862788, lcl_NC_048263.1_prot_XP_034569659.1_3322, lcl_NC_048269.1_prot_XP_034602204.1_2624